One subsystem of AGORA 1.03 Acinetobacter lwoffii WJ10621, a genome-scale metabolic model of Acinetobacter lwoffii WJ10621: 3 reactions and 5 genes.

1. Cytochrome Cbb3 oxidase (Ubiquinol)
   4 proton [cytosol] + 0.5 O2 [cytosol] + Ubiquinol-8 [cytosol] => Water [cytosol] + 4 proton [extracellular space] + Ubiquinone-8 [cytosol]
   Genes: 1046625.3.peg.894 and 1046625.3.peg.895 and 1046625.3.peg.896 and 1046625.3.peg.897

2. Cytochrome oxidase, proton pump (Menaquinol)
   4 proton [cytosol] + Menaquinol 8 [cytosol] + 0.5 O2 [cytosol] => Water [cytosol] + 4 proton [extracellular space] + Menaquinone 8 [cytosol]
   Genes: 1046625.3.peg.894 and 1046625.3.peg.895 and 1046625.3.peg.896 and 1046625.3.peg.897

3. Inorganic Diphosphatase, EC 3.6.1.1
   Water + Diphosphate => proton + 2 hydrogenphosphate  (cytosol)
   Genes: g.23426.CDS.1629

Subsystem: Oxidative phosphorylation